One subsystem of Model Exported from COBRA Toolbox (emilpaulitz/PCM), a genome-scale metabolic model of an organism or community that the file does not name: 6 reactions and 22 genes.

1. 1-deoxy-D-xylulose-5-phosphate_isomeroreductase, EC 1.1.1.267
   Nicotinamide adenine dinucleotide phosphate + 2-C-Methyl-D-erythritol_4-phosphate ⇌ Nicotinamide adenine dinucleotide phosphate - reduced + H+, proton + 1-Deoxy-D-xylulose_5-phosphate  (chloroplast)
   Genes: CFC21_033221 or lcl_CM022217.1_prot_KAF7020102.1_28 or lcl_CM022218.1_prot_KAF7026618.1_4

2. 1-deoxy-D-xylulose-5-phosphate_synthase, EC 2.2.1.7
   Pyruvate + H+, proton + Glyceraldehyde 3-phosphate → CO2, carbon dioxide + 1-Deoxy-D-xylulose_5-phosphate  (chloroplast)
   Genes: CFC21_003933 or CFC21_012291 or CFC21_013658 or CFC21_020161 or CFC21_020162 or CFC21_026888 or CFC21_032932 or lcl_CM022211.1_prot_3253 or lcl_CM022212.1_prot_KAF6990159.1_3361 or lcl_CM022213.1_prot_KAF6995863.1_3344 or lcl_CM022227.1_prot_KAF7084832.1_3195

3. 2-C-methyl-D-erythritol 4-phosphate cytidylyltransferase, EC 2.7.7.60
   Cytidine triphosphate + H+, proton + 2-C-Methyl-D-erythritol_4-phosphate ⇌ Diphosphate, Pyrophosphate + 4-Cytidine_5-diphospho-2-C-methyl-D-erythritol  (chloroplast)
   Genes: CFC21_037345 or CFC21_043294 or CFC21_049185

4. CDP-ME_kinase, EC 2.7.1.148
   Adenosine 5-triphosphate + 4-Cytidine_5-diphospho-2-C-methyl-D-erythritol → Adenosine 5-diphosphate + H+, proton + 2-Phospho-4-cytidine_5-diphospho-2-C-methyl-D-erythritol  (chloroplast)
   Genes: CFC21_036601 or CFC21_042553 or CFC21_048419

5. (E)-4-hydroxy-3-methylbut-2-enyl-diphosphate synthase, EC 1.17.7.1
   H+, proton + 2 Reduced ferredoxin + 2-C-Methyl-D-erythritol 2 4-cyclodiphosphate → H2O, water + 2 Oxidized ferredoxin + [PR0101] 1-Hydroxy-2-methyl-2-butenyl_4-diphosphate  (chloroplast)
   Genes: CFC21_092749 or lcl_CM022226.1_prot_KAF7079339.1_2723

6. dimethylallyltranstransferase_d0, EC 2.5.1.1
   [PR0101] Isopentenyl_diphosphate + Dimethylallyl_diphosphate → Diphosphate, Pyrophosphate + Geranyl_diphosphate  (chloroplast)

Subsystem: terpenoid backbone biosynthesis, MEP/DOXP pathway